One subsystem of output (mishakula-group/BioEMMA_article), a genome-scale metabolic model of an organism or community that the file does not name: 13 reactions and 9 genes.

1. ATP:NAD+ 2'-phosphotransferase, EC 2.7.1.23
   ATP + NAD → H+ + ADP + NADP  (cytosol)
   Genes: GJPNBCKF_00674
   KEGG R00104; MetaNetX MNXR101882

2. Glycerone phosphate phosphohydrolase (alkaline optimum), EC 3.1.3.1
   H2O + Glycerone-phosphate → Phosphate + Glycerone  (cytosol)
   Genes: GJPNBCKF_00222 or GJPNBCKF_00422 or GJPNBCKF_00796 or GJPNBCKF_01745 or GJPNBCKF_02455 or GJPNBCKF_03604
   KEGG R01010; MetaNetX MNXR95764

3. thiamin monophosphate phosphohydrolase, EC 3.1.3.1
   H2O + Thiamine phosphate → Phosphate + Thiamin  (cytosol)
   Genes: GJPNBCKF_00222 or GJPNBCKF_00422 or GJPNBCKF_00796 or GJPNBCKF_01745 or GJPNBCKF_02455 or GJPNBCKF_03604
   KEGG R02135; MetaNetX MNXR104823

4. 4-Nitrophenyl phosphate phosphohydrolase, EC 3.1.3.1
   H2O + 4-Nitrophenyl phosphate → Phosphate + PNP  (cytosol)
   Genes: GJPNBCKF_00222 or GJPNBCKF_00422 or GJPNBCKF_00796 or GJPNBCKF_01745 or GJPNBCKF_02455 or GJPNBCKF_03604
   KEGG R03024; MetaNetX MNXR107896

5. 2-Amino-4-hydroxy-6-(erythro-1,2,3-trihydroxypropyl) dihydropteridine triphosphate phosphohydrolase (alkaline optimum), EC 3.1.3.1
   3 H2O + 7,8-Dihydroneopterin 3'-triphosphate → 3 Phosphate + 2 H+ + Dihydroneopterin  (cytosol)
   Genes: GJPNBCKF_00222 or GJPNBCKF_00422 or GJPNBCKF_00796 or GJPNBCKF_01745 or GJPNBCKF_02455 or GJPNBCKF_03604
   MetaNetX MNXR95665

6. NAD(P) transhydrogenase (periplasm), EC 7.1.1.1, 1.6.1.5
   NADH [cytosol] + NADP [cytosol] + 2 H+ [extracellular space] → 2 H+ [cytosol] + NAD [cytosol] + NADPH [cytosol]
   Genes: GJPNBCKF_00390 and GJPNBCKF_00391

7. NAD kinase (GTP), EC 2.7.1.23
   NAD + GTP → H+ + NADP + GDP  (cytosol)
   Genes: GJPNBCKF_00674

8. NAD kinase (dATP), EC 2.7.1.23
   NAD + dATP → H+ + NADP + dADP  (cytosol)
   Genes: GJPNBCKF_00674

9. NAD kinase (dGTP), EC 2.7.1.23
   NAD + dGTP → H+ + NADP + dGDP  (cytosol)
   Genes: GJPNBCKF_00674

10. NAD kinase (dCTP), EC 2.7.1.23
   NAD + dCTP → H+ + NADP + dCDP  (cytosol)
   Genes: GJPNBCKF_00674

11. NAD kinase (dTTP), EC 2.7.1.23
   NAD + TTP → H+ + NADP + dTDP  (cytosol)
   Genes: GJPNBCKF_00674

12. alkaline phosphatase, EC 3.1.3.1
   H2O + ethylphosphate → Phosphate + Ethanol  (cytosol)
   Genes: GJPNBCKF_00222 or GJPNBCKF_00422 or GJPNBCKF_00796 or GJPNBCKF_01745 or GJPNBCKF_02455 or GJPNBCKF_03604

13. TRANS-RXN0-277.cp, EC 7.1.1.1, 1.6.1.5
   NADH [cytosol] + NADP [cytosol] + H+ [extracellular space] → H+ [cytosol] + NAD [cytosol] + NADPH [cytosol]
   Genes: GJPNBCKF_00390 and GJPNBCKF_00391

Genes: GJPNBCKF_00674, GJPNBCKF_00222, GJPNBCKF_00422, GJPNBCKF_00796, GJPNBCKF_01745, GJPNBCKF_02455, GJPNBCKF_03604, GJPNBCKF_00390, GJPNBCKF_00391

Subsystem: NAD phosphorylation and dephosphorylation